AalgeraePRA339 (maureencarey/paradigm): Folate Metabolism
Organism: an organism or community that the file does not name
6 reactions and 1 gene.
The model file names no subsystems; reactions are grouped by the subsystem or pathway that their identifiers have in BiGG, VMH, KEGG or MetaCyc, so a group may be only a fragment of its pathway.

reaction | equation | compartment | EC | gene rule | PMID
FTHFLi: Formate-tetrahydrofolate ligase | ATP + Formate + 5,6,7,8-Tetrahydrofolate → 10-Formyltetrahydrofolate + ADP + Phosphate | cytosol | 6.3.4.3 | - | -
MTHFC: Methenyltetrahydrofolate cyclohydrolase | H2O + 5,10-Methenyltetrahydrofolate ⇌ 10-Formyltetrahydrofolate + H+ | cytosol | 3.5.4.9 | - | -
MTHFD: Methylenetetrahydrofolate dehydrogenase (NADP) | 5,10-Methylenetetrahydrofolate + NADP+ ⇌ 5,10-Methenyltetrahydrofolate + NADPH | cytosol | 1.5.1.5 | - | -
THFAT: Tetrahydrofolate aminomethyltransferase | H2O + 5,10-Methenyltetrahydrofolate → 5-Formyltetrahydrofolate + H+ | cytosol | 2.1.2.10 | H312_01249-t26_1-p1 | -
FTCD: Formimidoyltransferase cyclodeaminase reversible | 5-Formiminotetrahydrofolate + 2 H+ → 5,10-Methenyltetrahydrofolate + Ammonium | cytosol | 4.3.1.4 | - | -
r0512: Dihydrofolate:NAD+ oxidoreductase Folate biosynthesis EC:1.5.1.3 | 7,8-Dihydrofolate + NAD+ → Folate + NADH | cytosol | 1.5.1.3 | - | -